Reactions with no subsystem in Prosthecobacter debontii (part 2 of 2)
Subsystem of 48467.0 (lanl/friendlyNets), a genome-scale metabolic model of Prosthecobacter debontii. It holds 246 reactions and 219 genes.

reaction | equation | compartment | EC | gene rule | PMID
rxn00411_c0: CTP:pyruvate 2-O-phosphotransferase | Pyruvate + CTP → Phosphoenolpyruvate + H+ + CDP | cytosol | 2.7.1.40 | SKB00811.1 | -
rxn02185_c0: 2-Acetolactate pyruvate-lyase (carboxylating) | Pyruvate + 2-Hydroxyethyl-ThPP → TPP + ALCTT | cytosol | 2.2.1.6 | - | -
rxn03194_c0: (S)-2-Aceto-2-hydroxybutanoate pyruvate-lyase (carboxylating) | 2-Oxobutyrate + 2-Hydroxyethyl-ThPP ⇌ TPP + 2-Aceto-2-hydroxybutanoate | cytosol | 2.2.1.6 | SKA88290.1 and SKA88304.1 | -
rxn10314_c0: anteisopentadecanoyl-lipoteichoic acid synthesis (n=24), linked, N-acetylglucosamine substituted | Anteisopentadecanoyllipoteichoic acid (n=24), linked, unsubstituted + 24 UDP-N-acetylglucosamine ⇌ Anteisopentadecanoyllipoteichoic acid (n=24), linked, N-acetyl-D-glucosamine + 24 UDP | cytosol | 2.7.8.- | SKB05859.1 | -
rxn05410_c0: 4-methyl-3-oxo-pentanoyl-ACP:NADP+ oxidoreductase | 4-methyl-3-oxo-pentanoyl-ACP + NADPH + H+ ⇌ 4-methyl-3-hydroxy-pentanoyl-ACP + NADP | cytosol | 1.1.1.0 | SKA82092.1 or SKA86256.1 | -
rxn05422_c0: 10-methyl-3-oxo-undecanoyl-ACP:NADP+ oxidoreductase | 10-methyl-3-oxo-undecanoyl-ACP + NADPH + H+ ⇌ 10-methyl-3-hydroxy-undecanoyl-ACP + NADP | cytosol | 1.1.1.0 | SKA82092.1 or SKA86256.1 | -
rxn05385_c0: 5-methyl-3-oxo-hexanoyl-ACP:NADP+ oxidoreductase | 5-methyl-3-oxo-hexanoyl-ACP + NADPH + H+ ⇌ NADP + 5-methyl-3-hydroxy-hexanoyl-ACP | cytosol | 1.1.1.0 | SKA82092.1 or SKA86256.1 | -
rxn05386_c0: 5-methyl-3-hydroxy-hexanoyl-ACP hydro-lyase | 5-methyl-3-hydroxy-hexanoyl-ACP ⇌ 5-methyl-trans-hex-2-enoyl-ACP + H2O | cytosol | 4.2.1.0 | SKA86491.1 or SKA94329.1 | -
rxn09562_c0: guanylate kinase (GMP:dATP) | dATP + H+ + GMP ⇌ dADP + GDP | cytosol | - | SKB03734.1 | -
rxn13784_c0: RNA transcription | → RNA transcription | cytosol | - | (SKA95327.1 or SKA95331.1) and SKB07690.1 and (SKB04871.1 or SKA81332.1) and SKA91720.1 and (SKA95327.1 or SKA95331.1) and SKB07470.1 | -
rxn07976_c0: 3-hydroxyacyl-[acyl-carrier-protein] dehydratase (n-C12:1) | (R)-3-hydroxy-cis-dodec-5-enoyl-[acyl-carrier protein] ⇌ trans-3-cis-5-dodecenoyl-[acyl-carrier protein] + H2O | cytosol | 4.2.1.61 | SKA86491.1 or SKA94329.1 | -
rxn08893_c0: murein D,D-carboxypeptidase (murein5p4p) (periplasm) | two linked disacharide pentapeptide and tetrapeptide murein units (uncrosslinked, middle of chain) + H2O ⇌ D-Alanine + two linked disacharide tetrapeptide murein units (uncrosslinked, middle of chain) | cytosol | 3.4.16.4 | SKB02446.1 or SKA82489.1 or SKA94825.1 or SKB03686.1 or SKA84332.1 | -
rxn08890_c0: murein D,D-carboxypeptidase (murein5px4p) (periplasm) | two disacharide linked murein units, pentapeptide crosslinked tetrapeptide (A2pm->D-ala) (middle of chain) + H2O ⇌ D-Alanine + two disacharide linked murein units, tetrapeptide corsslinked tetrapeptide (A2pm->D-ala) (middle of chain) | cytosol | 3.4.16.4 | SKB02446.1 or SKA82489.1 or SKA94825.1 or SKB03686.1 or SKA84332.1 | -
rxn08895_c0: murein D,D-endopeptidase (murein4px4p) (periplasm) | two disacharide linked murein units, tetrapeptide corsslinked tetrapeptide (A2pm->D-ala) (middle of chain) + H2O ⇌ two linked disacharide tetrapeptide murein units (uncrosslinked, middle of chain) | cytosol | - | SKB02446.1 or SKA82489.1 or SKA94825.1 or SKB03686.1 or SKA84332.1 | -
rxn00058_c0: Ferrocytochrome-c:oxygen oxidoreductase | 4 Cytochrome c2+ + O2 + 4 H+ → 4 Cytochrome c3+ + 2 H2O | cytosol | 1.7.2.1, 1.9.3.1 | SKB04679.1 or SKB04664.1 or SKB02243.1 or SKB04682.1 | -
rxn00014_c0: Ferrocytochrome-c:hydrogen-peroxide oxidoreductase | H2O2 + 2 H+ + 2 Cytochrome c2+ ⇌ 2 H2O + 2 Cytochrome c3+ | cytosol | 1.11.1.5 | SKA88517.1 or SKB02893.1 | -
rxn08306_c0: CDP-diacylglycerol synthetase (n-C12:0) | 1,2-didodecanoyl-sn-glycerol 3-phosphate + CTP → CDP-1,2-didodecanoylglycerol + PPi + H+ | cytosol | 2.7.7.41 | SKA99447.1 or SKA88284.1 | -
rxn05389_c0: 7-methyl-3-oxo-octanoyl-ACP:NADP+ oxidoreductase | 7-methyl-3-oxo-octanoyl-ACP + NADPH + H+ ⇌ NADP + 7-methyl-3-hydroxy-octanoyl-ACP | cytosol | 1.1.1.0 | SKA82092.1 or SKA86256.1 | -
rxn05390_c0: 7-methyl-3-hydroxy-octanoyl-ACP hydro-lyase | 7-methyl-3-hydroxy-octanoyl-ACP ⇌ 7-methyl-trans-oct-2-enoyl-ACP + H2O | cytosol | 4.2.1.0 | SKA86491.1 or SKA94329.1 | -
rxn05735_c0: aldehyde dehydrogenase (aminoacetaldehyde, NAD) | Aminoacetaldehyde + H2O + NAD → NADH + Glycine + 2 H+ | cytosol | - | SKB00370.1 | -
rxn01133_c0: Acetyl-CoA:maltose O-acetyltransferase | Acetyl-CoA + Maltose → Acetyl-maltose + CoA | cytosol | 2.3.1.79 | SKB01710.1 | -
rxn12643_c0: aminopeptidase | Ala-Leu + H2O → L-Leucine + L-Alanine | cytosol | 3.4.13.18 | SKB06234.1 or SKA77023.1 | -
rxn05251_c0: FACOAL170(anteiso) | fa12 + ATP + CoA → fa12coa + PPi + AMP | cytosol | 6.2.1.3 | SKA90490.1 or SKB07406.1 | -
rxn13782_c0: Protein biosynthesis | → Protein biosynthesis | cytosol | - | (SKB02961.1 and SKB06349.1 and SKA84004.1 and SKA98236.1 and SKA95319.1 and SKB06282.1 and SKA76080.1 and SKB06251.1 and SKB08264.1 and SKA84068.1 and SKB03728.1 and SKB06705.1 and SKA90368.1 and SKA92734.1 and SKA98010.1 and SKA97957.1 and SKB06271.1 and SKB08022.1 and SKB06701.1 and SKB06280.1 and SKB06318.1 and SKA96859.1 and SKA98014.1 and SKB06293.1 and SKA82624.1 and SKA85530.1 and SKA76304.1 and SKB06265.1 and SKA99759.1 and SKB07692.1 and SKB03593.1 and SKA82534.1 and SKB06285.1 and SKA96851.1 and SKB06260.1 and SKB02434.1 and SKB06242.1 and SKA86872.1 and SKB06290.1 and SKA98027.1 and SKA85847.1 and SKB01204.1 and SKB06273.1 and SKA78065.1 and SKB07059.1 and SKB06268.1 and SKA98243.1 and SKA95316.1 and SKB06254.1 and SKB03113.1 and SKB06258.1 and SKA94447.1 and SKB06322.1 and SKB00420.1 and SKA92756.1 and SKB06246.1 and SKA91725.1 and SKA92740.1 and SKA91970.1 and SKA99536.1 and SKA80542.1 and SKB06325.1 and SKB00430.1 and SKA92737.1 and SKB06275.1 and SKA76878.1 and SKB06269.1 and SKA76085.1 and SKB06262.1) or SKB04813.1 or SKA94438.1 or SKA95313.1 or SKA95323.1 | -
rxn05430_c0: 14-methyl-3-oxo-pentadecanoyl-ACP:NADP+ oxidoreductase | 14-methyl-3-oxo-pentadecanoyl-ACP + NADPH + H+ ⇌ 14-methyl-3-hydroxy-pentadecanoyl-ACP + NADP | cytosol | 1.1.1.0 | SKA82092.1 or SKA86256.1 | -
rxn09176_c0: polyphosphate kinase | ATP + Phosphate ⇌ ADP + PPi | cytosol | 2.7.4.1 | SKA91976.1 | -
rxn03269_c0: dTDP-6-deoxy-L-mannose:NADP+ 4-oxidoreductase | GDP-L-rhamnose + NADP ⇌ GDP-4-oxo-L-rhamnose + NADPH + H+ | cytosol | 1.1.1.133 | SKA98188.1 | -
rxn05364_c0: 6-methyl-3-oxo-octanoyl-ACP:NADP+ oxidoreductase | 6-methyl-3-oxo-octanoyl-ACP + NADPH + H+ ⇌ 6-methyl-3-hydroxy-octanoyl-ACP + NADP | cytosol | 1.1.1.0 | SKA82092.1 or SKA86256.1 | -
rxn08310_c0: CDP-diacylglycerol synthetase (n-C16:1) | 1,2-dihexadec-9-enoyl-sn-glycerol 3-phosphate + CTP → PPi + H+ + CDP-1,2-dihexadec-9-enoylglycerol | cytosol | 2.7.7.41 | SKA99447.1 or SKA88284.1 | -
rxn10224_c0: anteisopentadecanoyl-phosphatidate cytidylyltransferase | 1,2-dianteisopentadecanoyl-sn-glycerol 3-phosphate + CTP → PPi + H+ + CDP-1,2-dianteisopentadecanoylglycerol | cytosol | 2.7.7.41 | SKA99447.1 or SKA88284.1 | -
rxn05376_c0: 12-methyl-3-oxo-tetra-decanoyl-ACP:NADP+ oxidoreductase | 12-methyl-3-oxo-tetra-decanoyl-ACP + NADPH + H+ ⇌ 12-methyl-3-hydroxy-tetra-decanoyl-ACP + NADP | cytosol | 1.1.1.0 | SKA82092.1 or SKA86256.1 | -
rxn05380_c0: 14-methyl-3-oxo-hexa-decanoyl-ACP:NADP+ oxidoreductase | 14-methyl-3-oxo-hexa-decanoyl-ACP + NADPH + H+ ⇌ NADP + 14-methyl-3-hydroxy-hexa-decanoyl-ACP | cytosol | 1.1.1.0 | SKA82092.1 or SKA86256.1 | -
rxn05381_c0: 14-methyl-3-hydroxy-hexa-decanoyl-ACP hydro-lyase | 14-methyl-3-hydroxy-hexa-decanoyl-ACP ⇌ 14-methyl-trans-hexa-dec-2-enoyl-ACP + H2O | cytosol | 4.2.1.0 | SKA86491.1 or SKA94329.1 | -
rxn00066_c0: NADH:hydrogen-peroxide oxidoreductase | NADH + H2O2 + H+ → 2 H2O + NAD | cytosol | 1.11.1.1 | SKA99473.1 | -
rxn09450_c0: fatty-acid--CoA ligase (hexadecenoate), peroxisomal | ATP + CoA + hexadecenoate → Hexadecenoyl-CoA + PPi + AMP | cytosol | - | SKA90490.1 or SKB07406.1 | -
rxn08380_c0: 1-Deoxy-D-xylulose kinase | 1-Deoxy-D-xylulose + ATP → ADP + H+ + 1-deoxy-D-xylulose5-phosphate | cytosol | 2.7.1.- | SKA97087.1 | -
rxn01103_c0: 3-Phospho-D-glyceroyl phosphate phosphohydrolase | H2O + 1,3-Bisphospho-D-glycerate → Phosphate + H+ + 3-Phosphoglycerate | cytosol | 3.6.1.7 | SKA96872.1 | -
rxn05397_c0: 11-methyl-3-oxo-dodecanoyl-ACP:NADP+ oxidoreductase | 11-methyl-3-oxo-dodecanoyl-ACP + NADPH + H+ ⇌ NADP + 11-methyl-3-hydroxy-dodecanoyl-ACP | cytosol | 1.1.1.0 | SKA82092.1 or SKA86256.1 | -
rxn05398_c0: 11-methyl-3-hydroxy-dodecanoyl-ACP hydro-lyase | 11-methyl-3-hydroxy-dodecanoyl-ACP ⇌ 11-methyl-trans-dodec-2-enoyl-ACP + H2O | cytosol | 4.2.1.0 | SKA86491.1 or SKA94329.1 | -
rxn05405_c0: 15-methyl-3-oxo-hexa-decanoyl-ACP:NADP+ oxidoreductase | 15-methyl-3-oxo-hexa-decanoyl-ACP + NADPH + H+ ⇌ NADP + 15-methyl-3-hydroxy-hexa-decanoyl-ACP | cytosol | 1.1.1.0 | SKA82092.1 or SKA86256.1 | -
rxn05406_c0: 15-methyl-3-hydroxy-hexa-decanoyl-ACP hydro-lyase | 15-methyl-3-hydroxy-hexa-decanoyl-ACP ⇌ 15-methyl-trans-hexa-dec-2-enoyl-ACP + H2O | cytosol | 4.2.1.0 | SKA86491.1 or SKA94329.1 | -
rxn08089_c0: 1-octadec-7-enoyl-sn-glycerol 3-phosphate O-acyltransferase (n-C18:1) | Octadecenoyl-ACP + 1-octadec-11-enoyl-sn-glycerol 3-phosphate + H+ → 1,2-dioctadec-11-enoyl-sn-glycerol 3-phosphate + ACP | cytosol | 2.3.1.51 | SKA88277.1 or SKB05288.1 | -
rxn08312_c0: CDP-diacylglycerol synthetase (n-C18:1) | CTP + 1,2-dioctadec-11-enoyl-sn-glycerol 3-phosphate → PPi + H+ + CDP-1,2-dioctadec-11-enoylglycerol | cytosol | 2.7.7.41 | SKA99447.1 or SKA88284.1 | -
rxn10221_c0: anteisoheptadecanoyl-phosphatidate cytidylyltransferase | 1,2-dianteisoheptadecanoyl-sn-glycerol 3-phosphate + CTP → PPi + H+ + CDP-1,2-dianteisoheptadecanoylglycerol | cytosol | 2.7.7.41 | SKA99447.1 or SKA88284.1 | -
rxn07979_c0: 3-hydroxyacyl-[acyl-carrier-protein] dehydratase (n-C18:0) | R-3-Hydroxyoctadecanoyl-acyl-carrierprotein- ⇌ trans-octadec-2-enoyl-[acyl-carrier protein] + H2O | cytosol | 4.2.1.61 | SKA86491.1 or SKA94329.1 | -
rxn09996_c0: teichuronic acid (n=45), unlinked, GalNAc-GlcA repeated | 45 UDP-N-acetyl-D-galactosamine + 45 UDPglucuronate ⇌ teichuronic acid (GlcA + GalNac, 45 repeating unit) + 45 UDP + 45 UMP | cytosol | - | SKA91828.1 | -
rxn05460_c0: 3-Oxooctodecanoyl-ACP:malonyl-[acyl-carrier-protein] C-acyltransferase (decarboxylating) | hexadecanoyl-acp + Malonyl-acyl-carrierprotein- → CO2 + ACP + 3-Oxooctodecanoyl-ACP | cytosol | 2.3.1.0 | SKB08608.1 or SKA96029.1 | -
rxn05461_c0: 3-Hydroxyoctodecanoyl-ACP:NADP+ oxidoreductase | 3-Oxooctodecanoyl-ACP + NADPH + H+ ⇌ 3-Hydroxyoctodecanoyl-ACP + NADP | cytosol | 1.1.1.0 | SKA82092.1 or SKA86256.1 or SKB02046.1 | -
rxn05462_c0: trans-Octodec-2-enoyl-ACP hydro-lyase | 3-Hydroxyoctodecanoyl-ACP ⇌ trans-Octodec-2-enoyl-ACP + H2O | cytosol | 4.2.1.0 | SKA86491.1 or SKA94329.1 | -
rxn10313_c0: isopentadecanoyl-lipoteichoic acid synthesis (n=24), linked, N-acetylglucosamine substituted | Isopentadecanoyllipoteichoic acid (n=24), linked, unsubstituted + 24 UDP-N-acetylglucosamine ⇌ Isopentadecanoyllipoteichoic acid (n=24), linked, N-acetyl-D-glucosamine + 24 UDP | cytosol | 2.7.8.- | SKB05859.1 | -
rxn08793_c0: L-Lactate dehydrogenase (menaquinone) | L-Lactate + Menaquinone 8 → Pyruvate + Menaquinol 8 | cytosol | 1.1.2.3 | SKA80505.1 | -
rxn05393_c0: 9-methyl-3-oxo-decanoyl-ACP:NADP+ oxidoreductase | 9-methyl-3-oxo-decanoyl-ACP + NADPH + H+ ⇌ 9-methyl-3-hydroxy-decanoyl-ACP + NADP | cytosol | 1.1.1.0 | SKA82092.1 or SKA86256.1 | -
rxn00559_c0: D-mannose-6-phosphate aldose-ketose-isomerase | D-mannose-6-phosphate ⇌ D-fructose-6-phosphate | cytosol | 5.3.1.8 | SKA90119.1 | -
rxn00558_c0: D-glucose-6-phosphate aldose-ketose-isomerase | D-glucose-6-phosphate ⇌ D-fructose-6-phosphate | cytosol | 5.3.1.9 | SKA88633.1 | -
rxn05247_c0: FACOAL140(ISO) | fa1 + ATP + CoA → fa1coa + PPi + AMP | cytosol | 6.2.1.3 | SKA90490.1 or SKB07406.1 | -
rxn08309_c0: CDP-diacylglycerol synthetase (n-C16:0) | 1,2-dihexadecanoyl-sn-glycerol 3-phosphate + CTP → PPi + H+ + CDP-1,2-dihexadecanoylglycerol | cytosol | 2.7.7.41 | SKA99447.1 or SKA88284.1 | -
rxn03892_c0: PPTT | Isopentenyldiphosphate + pendp → PPi + H+ + all-trans-Hexaprenyl diphosphate | cytosol | 2.5.1.-, 2.5.1.33 | SKA92337.1 | -
rxn03891_c0: trans-hexaprenyltranstransferase | all-trans-Hexaprenyl diphosphate + Isopentenyldiphosphate → all-trans-Heptaprenyl diphosphate + PPi + H+ | cytosol | 2.5.1.-, 2.5.1.30 | SKA92337.1 | -
rxn12008_c0: rxn12008 | Isopentenyldiphosphate + all-trans-Heptaprenyl diphosphate → PPi + H+ + Farnesylfarnesylgeraniol | cytosol | 2.5.1.- | - | -
rxn03236_c0: 4a-hydroxytetrahydrobiopterin hydro-lyase | 4a-Hydroxytetrahydrobiopterin ⇌ H2O + Dihydrobiopterin | cytosol | 4.2.1.96 | SKA98498.1 | -
rxn05252_c0: FACOAL170(ISO) | fa11 + ATP + CoA → fa11coa + PPi + AMP | cytosol | 6.2.1.3 | SKA90490.1 or SKB07406.1 | -
rxn10309_c0: stearoyl-lipoteichoic acid synthesis (n=24), linked, N-acetylglucosamine substituted | Stearoyllipoteichoic acid (n=24), linked, unsubstituted + 24 UDP-N-acetylglucosamine ⇌ Stearoyllipoteichoic acid (n=24), linked, N-acetyl-D-glucosamine + 24 UDP | cytosol | 2.7.8.- | SKB05859.1 | -
rxn05249_c0: FACOAL150(ISO) | fa3 + ATP + CoA → fa3coa + PPi + AMP | cytosol | 6.2.1.3 | SKA90490.1 or SKB07406.1 | -
rxn10223_c0: isopentadecanoyl-phosphatidate cytidylyltransferase | 1,2-diisopentadecanoyl-sn-glycerol 3-phosphate + CTP → PPi + H+ + CDP-1,2-diisopentadecanoylglycerol | cytosol | 2.7.7.41 | SKA99447.1 or SKA88284.1 | -
rxn01480_c0: 3-Hydroxy-2-methylpropanoate:NAD+ oxidoreductase | 3-Hydroxyisobutyrate + NAD ⇌ 3-Oxo-2-methylpropanoate + NADH + H+ | cytosol | 1.1.1.31 | SKB03429.1 | -
rxn01241_c0: Dihydrolipoamide:NAD+ oxidoreductase | NAD + Dihydrolipoamide ⇌ NADH + H+ + Lipoamide | cytosol | 1.8.1.4 | SKA83985.1 | -
rxn10315_c0: isohexadecanoyl-lipoteichoic acid synthesis (n=24), linked, N-acetylglucosamine substituted | Isohexadecanoyllipoteichoic acid (n=24), linked, unsubstituted + 24 UDP-N-acetylglucosamine ⇌ Isohexadecanoyllipoteichoic acid (n=24), linked, N-acetyl-D-glucosamine + 24 UDP | cytosol | 2.7.8.- | SKB05859.1 | -
rxn08898_c0: murein D,D-endopeptidase (murein4px4px4p) (periplasm) | three disacharide linked murein units (tetrapeptide crosslinked tetrapeptide (A2pm->D-ala) & tetrapeptide corsslinked tetrapeptide (A2pm->D-ala)) (middle of chain) + H2O ⇌ three disacharide linked murein units (tetrapeptide crosslinked tetrapeptide (A2pm->D-ala), one uncrosslinked tetrapaptide) (middle of chain) | cytosol | - | SKB02446.1 or SKA82489.1 or SKA94825.1 or SKB03686.1 or SKA84332.1 | -
rxn05414_c0: 6-methyl-3-oxo-heptanoyl-ACP:NADP+ oxidoreductase | 6-methyl-3-oxo-heptanoyl-ACP + NADPH + H+ ⇌ 6-methyl-3-hydroxy-heptanoyl-ACP + NADP | cytosol | 1.1.1.0 | SKA82092.1 or SKA86256.1 | -
rxn05740_c0: 1,4-alpha-glucan-branching enzyme | Glycogen + Phosphate ⇌ glycogen(n-1) + Glucose-1-phosphate | cytosol | - | SKA90148.1 | -
rxn08941_c0: Maltodextrin phosphorylase (maltopentaose) | Maltopentaose + Phosphate ⇌ Glucose-1-phosphate + Maltotetraose | cytosol | - | SKA90148.1 | -
rxn08942_c0: Maltodextrin phosphorylase (maltohexaose) | Phosphate + Maltohexaose ⇌ Glucose-1-phosphate + Maltopentaose | cytosol | - | SKA90148.1 | -
rxn07977_c0: 3-hydroxyacyl-[acyl-carrier-protein] dehydratase (n-C14:1) | (R)-3-hydroxy-cis-myristol-7-eoyl-[acyl-carrier protein] ⇌ trans-3-cis-7-myristoleoyl-[acyl-carrier protein] + H2O | cytosol | 4.2.1.61 | SKA86491.1 or SKA94329.1 | -
rxn05368_c0: 8-methyl-3-oxo-decanoyl-ACP:NADP+ oxidoreductase | 8-methyl-3-oxo-decanoyl-ACP + NADPH + H+ ⇌ 8-methyl-3-hydroxy-decanoyl-ACP + NADP | cytosol | 1.1.1.0 | SKA82092.1 or SKA86256.1 | -
rxn00231_c0: Acetamide amidohydrolase | Acetamide + H2O → NH3 + Acetate | cytosol | 3.5.1.4 | SKB02924.1 | -
rxn05360_c0: 4-methyl-3-oxo-hexanoyl-ACP:NADP+ oxidoreductase | 4-methyl-3-oxo-hexanoyl-ACP + NADPH + H+ ⇌ NADP + 4-methyl-3-hydroxy-hexanoyl-ACP | cytosol | 1.1.1.0 | SKA82092.1 or SKA86256.1 | -
rxn05361_c0: 4-methyl-3-hydroxy-hexanoyl-ACP hydro-lyase | 4-methyl-3-hydroxy-hexanoyl-ACP ⇌ 4-methyl-trans-hex-2-enoyl-ACP + H2O | cytosol | 4.2.1.0 | SKA86491.1 or SKA94329.1 | -
rxn10308_c0: myristoyl-lipoteichoic acid synthesis (n=24), linked, N-acetylglucosamine substituted | Myristoyllipoteichoic acid (n=24), linked, unsubstituted + 24 UDP-N-acetylglucosamine ⇌ Myristoyllipoteichoic acid (n=24), linked, N-acetyl-D-glucosamine + 24 UDP | cytosol | 2.7.8.- | SKB05859.1 | -
rxn06526_c0: protein-dithiol:NADP+ oxidoreductase | Protein dithiol + NADP ⇌ Protein disulfide + NADPH + H+ | cytosol | 1.8.1.8 | SKB08809.1 | -
rxn00950_c0: Cystathionine L-homocysteine-lyase (deaminating) | H2O + Cystathionine → NH3 + Pyruvate + Homocysteine | cytosol | 4.4.1.8 | SKA85507.1 | -
rxn08131_c0: 4-amino-2-methyl-5-phosphomethylpyrimidine synthetase | H2O + NAD + AIR ⇌ NADH + 2 Formate + 4 H+ + 4-Amino-5-phosphomethyl-2-methylpyrimidine | cytosol | - | SKA89425.1 | -
rxn10220_c0: isoheptadecanoyl-phosphatidate cytidylyltransferase | 1,2-diisoheptadecanoyl-sn-glycerol 3-phosphate + CTP → PPi + H+ + CDP-1,2-diisoheptadecanoylglycerol | cytosol | 2.7.7.41 | SKA99447.1 or SKA88284.1 | -
rxn01923_c0: 2-Methylpropanoyl-CoA:oxygen 2,3-oxidoreductase | 2 Isobutyryl-CoA + O2 → 2 H2O + 2 Methacrylyl-CoA | cytosol | 1.3.99.2 | SKB05235.1 or SKA86650.1 | -
rxn05372_c0: 10-methyl-3-oxo-dodecanoyl-ACP:NADP+ oxidoreductase | 10-methyl-3-oxo-dodecanoyl-ACP + NADPH + H+ ⇌ NADP + 10-methyl-3-hydroxy-dodecanoyl-ACP | cytosol | 1.1.1.0 | SKA82092.1 or SKA86256.1 | -
rxn05373_c0: 10-methyl-3-hydroxy-dodecanoyl-ACP hydro-lyase | 10-methyl-3-hydroxy-dodecanoyl-ACP ⇌ 10-methyl-trans-dodec-2-enoyl-ACP + H2O | cytosol | 4.2.1.0 | SKA86491.1 or SKA94329.1 | -
rxn05426_c0: 12-methyl-3-oxo-tridecanoyl-ACP:NADP+ oxidoreductase | 12-methyl-3-oxo-tridecanoyl-ACP + NADPH + H+ ⇌ 12-methyl-3-hydroxy-tridecanoyl-ACP + NADP | cytosol | 1.1.1.0 | SKA82092.1 or SKA86256.1 | -
rxn10312_c0: isotetradecanoyl-lipoteichoic acid synthesis (n=24), linked, N-acetylglucosamine substituted | Isotetradecanoyllipoteichoic acid (n=24), linked, unsubstituted + 24 UDP-N-acetylglucosamine ⇌ Isotetradecanoyllipoteichoic acid (n=24), linked, N-acetyl-D-glucosamine + 24 UDP | cytosol | 2.7.8.- | SKB05859.1 | -
rxn00104_c0: polyphosphate kinase | ATP + PPi + H+ ⇌ ADP + Triphosphate | cytosol | 2.7.4.1 | SKA91976.1 | -
rxn10052_c0: adenylate kinase (Inorganic triphosphate) | AMP + Triphosphate ⇌ ADP + PPi | cytosol | - | SKA78069.1 | -
rxn42230_c0 | Reduced-Flavoproteins + 2 Cbi(II) + 2 ATP ⇌ Oxidized-Flavoproteins + 3 H+ + 2 Triphosphate + 2 Adenosyl cobinamide | cytosol | 2.5.1.17 | SKB07458.1 | -
rxn09448_c0: fatty-acid--CoA ligase (octadecenoate) | octadecenoate + ATP + CoA → Octadecenoyl-CoA + PPi + AMP | cytosol | - | SKA90490.1 or SKB07406.1 | -
rxn09014_c0: Nucleoside triphosphate pyrophosphorylase (dttp) | H2O + TTP → PPi + 2 H+ + dTMP | cytosol | 3.6.1.- | SKB03838.1 | -
rxn08129_c0: Amylomaltase (maltohexaose) | Maltose + Maltohexaose ⇌ Maltoheptaose + D-Glucose | cytosol | 2.4.1.25 | SKA82206.1 or SKB02794.1 | -
rxn00223_c0: D-glucose aldose-ketose-isomerase | D-Glucose ⇌ D-Fructose | cytosol | 5.3.1.5 | SKB02755.1 or SKA76731.1 or SKA82767.1 | -
rxn00547_c0: ATP:D-fructose 6-phosphotransferase | D-Fructose + ATP → ADP + H+ + D-fructose-6-phosphate | cytosol | 2.7.1.1, 2.7.1.4 | SKA88713.1 | -
rxn11663_c0: 4-(phosphonooxy)threonine:NAD oxidoreductase | NAD + 4-(Phosphonooxy)-threonine → NADH + CO2 + 3-Amino-2-oxopropyl phosphate | cytosol | 1.1.1.262 | SKA85583.1 | -
rxn04132_c0: rxn04132 | 5-Hydroxyisourate + H2O → CO2 + H+ + (R)-Allantoin | cytosol | - | - | -
rxn04133_c0: rxn04133 | H2O + 5-Hydroxyisourate → Allantoin + CO2 + H+ | cytosol | - | - | -
rxn08708_c0: LPS heptose kinase I (LPS core synthesis) | ATP + heptosyl-heptosyl-kdo2-lipidA → phospho-heptosyl-heptosyl-kdo2-lipidA + ADP + 4 H+ | cytosol | - | - | -
rxn08712_c0: heptosyltransferase III (LPS core synthesis) | ADP-L-glycero-D-manno-heptose + phospho-heptosyl-heptosyl-kdo2-lipidA → ADP + heptosyl-phospho-heptosyl-heptosyl-kdo2-lipidA | cytosol | - | - | -
rxn08709_c0: LPS heptose kinase II (LPS core synthesis) | heptosyl-phospho-heptosyl-heptosyl-kdo2-lipidA + ATP → phospho-heptosyl-phospho-heptosyl-heptosyl-kdo2-lipidA + ADP + H+ | cytosol | - | - | -
rxn08954_c0: 3-deoxy-D-manno-octulosonic acid transferase III (LPS core biosynthesis) | CMP-KDO + phospho-heptosyl-phospho-heptosyl-heptosyl-kdo2-lipidA → CMP + H+ + kdo-phospho-heptosyl-phospho-heptosyl-heptosyl-kdo2-lipidA | cytosol | - | - | -
rxn09225_c0: rhamnosyltransferase I (LPS core biosynthesis) | kdo-phospho-heptosyl-phospho-heptosyl-heptosyl-kdo2-lipidA + 4 H+ + dTDP-rhamnose → inner core oligosaccharide lipid A + dTDP | cytosol | - | - | -
rxn08618_c0: glucosyltransferase I (LPS core synthesis) | UDP-glucose + inner core oligosaccharide lipid A → UDP + 4 H+ + glucosyl-inner core oligosaccharide lipid A | cytosol | - | - | -
rxn08583_c0: galactosyltransferase I (LPS core synthesis) | glucosyl-inner core oligosaccharide lipid A + UDP-glucose → galactosyl-glucosyl-inner core oligosaccharide lipid A + UDP | cytosol | - | - | -
rxn08619_c0: glucosyltransferase II (LPS core synthesis) | UDP-glucose + galactosyl-glucosyl-inner core oligosaccharide lipid A → UDP + glucosyl-galactosyl-glucosyl-inner core oligosaccharide lipid A | cytosol | - | - | -
rxn08620_c0: glucosyltransferase III (LPS core synthesis) | glucosyl-galactosyl-glucosyl-inner core oligosaccharide lipid A + UDP-glucose → UDP + glucosyl-glucosyl-galactosyl-glucosyl-inner core oligosaccharide lipid A | cytosol | - | - | -
rxn08713_c0: heptosyltransferase IV (LPS core synthesis) | glucosyl-glucosyl-galactosyl-glucosyl-inner core oligosaccharide lipid A + ADP-L-glycero-D-manno-heptose → ADP + core oligosaccharide lipid A | cytosol | - | - | -
rxn08299_c0: diacylglycerol kinase (n-C18:0) | 1,2-Diacyl-sn-glycerol dioctadecanoyl + ATP → ADP + 1,2-dioctadecanoyl-sn-glycerol 3-phosphate | cytosol | 2.7.1.107 | - | -
rxn08311_c0: CDP-diacylglycerol synthetase (n-C18:0) | 1,2-dioctadecanoyl-sn-glycerol 3-phosphate + CTP → CDP-1,2-dioctadecanoylglycerol + PPi + H+ | cytosol | 2.7.7.41 | SKA99447.1 or SKA88284.1 | -
rxn00137_c0: Adenosine 3',5'-bisphosphate 3'-phosphohydrolase | H2O + Adenosine 3-5-bisphosphate → Phosphate + AMP | cytosol | 3.1.3.7 | - | -
rxn11279_c0: riboflavin synthase alpha chain | 5-Amino-6--5-phosphoribitylaminouracil + 4--1-D-Ribitylamino-5-aminouracil → Phosphate + 2 6-7-Dimethyl-8--1-D-ribityllumazine | cytosol | - | - | -
rxn12941_c0: 3-oxoacyl-[acyl-carrier-protein] reductase | NADPH + H+ + 3-oxodecanoyl-acp → NADP + 3-hydroxydecanoyl-acp | cytosol | - | - | -
rxn12930_c0: 3-hydroxyacyl-[acyl-carrier-protein] dehydrase | 3-hydroxydecanoyl-acp → H2O + (2E)-Decenoyl-[acp] | cytosol | - | - | -
rxn15550_c0: trehalose 6-phosphate:phosphate b-D-glucosyltransferase | Phosphate + Trehalose 6-phosphate → 6-O-phosphonato-alpha-D-glucopyranose + beta-D-Glucose 1-phosphate | cytosol | 2.4.1.216 | - | -
rxn15072_c0: D-glucose-6-phosphate:NADP+ 1-oxidoreductase | NADP + 6-O-phosphonato-alpha-D-glucopyranose → NADPH + H+ + 6-phospho-D-glucono-1-5-lactone | cytosol | 1.1.1.49 | - | -
rxn30685_c0: GLYCOLALD-DEHYDROG-RXN | NAD + Glycolaldehyde → NADH + Glycolate | cytosol | - | - | -
rxn08655_c0: Glycolate oxidase | Glycolate + Ubiquinone-8 ⇌ Glyoxalate + Ubiquinol-8 | cytosol | - | (SKA84599.1 or SKB08395.1) and SKB03789.1 | -
rxn05734_c0: aldehyde dehydrogenase (glyoxylate, NAD) | Glyoxalate + H2O + NAD ⇌ Oxalate + NADH + 2 H+ | cytosol | - | SKB00370.1 | -
rxn23589_c0: RXN-13329 | NH3 + Glyoxalate → H2O + Iminoglycine | cytosol | - | - | -
rxn08656_c0: Glycolate oxidase | Glycolate + Menaquinone 8 → Glyoxalate + Menaquinol 8 | cytosol | - | (SKA84599.1 or SKB08395.1) and SKB03789.1 | -
rxn08657_c0: Glycolate oxidase | Glycolate + 2-Demethylmenaquinone 8 → Glyoxalate + 2-Demethylmenaquinol 8 | cytosol | - | (SKA84599.1 or SKB08395.1) and SKB03789.1 | -
rxn08528_c0: fumarate reductase | Fumarate + 2-Demethylmenaquinol 8 → Succinate + 2-Demethylmenaquinone 8 | cytosol | 1.3.99.1 | - | -
rxn08976_c0: quinone reductase | 2-Demethylmenaquinone 8 + NADH + H+ → NAD + 2-Demethylmenaquinol 8 | cytosol | 1.6.5.2, 1.6.5.3 | SKA76788.1 or SKA86824.1 or SKA88567.1 | -
rxn11285_c0: uridine phosphorylase | Phosphate + Deoxyuridine → Uracil + Ribose 1-phosphate | cytosol | - | - | -
rxn30917_c0: RXN-7678 | NADP + Chlorophyll b → NADPH + O2 + 7(1)-Hydroxychlorophyll a | cytosol | - | - | -
rxn06672_c0: biotin-carboxyl-carrier-protein:carbon-dioxide ligase (ADP-forming) | H2CO3 + Holo-[carboxylase] + ATP → Carboxybiotin-carboxyl-carrier protein + ADP + Phosphate + H+ | cytosol | 6.3.4.14 | SKA84093.1 and SKB07199.1 and SKA84085.1 | -
rxn06673_c0: Acetyl-CoA:carbon-dioxide ligase (ADP-forming) | Acetyl-CoA + Carboxybiotin-carboxyl-carrier protein → Malonyl-CoA + Holo-[carboxylase] | cytosol | 6.4.1.2 | SKB06927.1 and SKA81365.1 | -